# Cardiolipin Biosynthesis CL(i-13:0/18:2(9Z,11Z)/i-19:0/21:0) (SMP0324095)

Organism: Mus musculus
Category: Metabolite Pathway / Metabolic

## Summary
Cardiolipin (CL) is an important component of the inner mitochondrial membrane where it constitutes about 20% of the total lipid composition. It is essential for the optimal function of numerous enzymes that are involved in mitochondrial energy metabolism (Wikipedia). Cardiolipin biosynthesis occurs mainly in the mitochondria, but there also exists an alternative synthesis route for CDP-diacylglycerol that takes place in the endoplasmic reticulum. This second route may supplement this pathway. All membrane-localized enzymes are coloured dark green in the image. First, dihydroxyacetone phosphate (or glycerone phosphate) from glycolysis is used by the cytosolic enzyme glycerol-3-phosphate dehydrogenase [NAD(+)] to synthesize sn-glycerol 3-phosphate. Second, the mitochondrial outer membrane enzyme glycerol-3-phosphate acyltransferase esterifies an acyl-group to the sn-1 position of sn-glycerol 3-phosphate to form 1-acyl-sn-glycerol 3-phosphate (lysophosphatidic acid or LPA). Third, the enzyme 1-acyl-sn-glycerol-3-phosphate acyltransferase converts LPA into phosphatidic acid (PA or 1,2-diacyl-sn-glycerol 3-phosphate) by esterifying an acyl-group to the sn-2 position of the glycerol backbone. PA is then transferred to the inner mitochondrial membrane to continue cardiolipin synthesis. Fourth, magnesium-dependent phosphatidate cytidylyltransferase catalyzes the conversion of PA into CDP-diacylglycerol. Fifth, CDP-diacylglycerol--glycerol-3-phosphate 3-phosphatidyltransferase synthesizes phosphatidylglycerophosphate (PGP). Sixth, phosphatidylglycerophosphatase and protein-tyrosine phosphatase dephosphorylates PGP to form phosphatidylglycerol (PG). Last, cardiolipin synthase catalyzes the synthesis of cardiolipin by transferring a phosphatidyl group from a second CDP-diacylglycerol to PG. It requires a divalent metal cation cofactor.

## Reactions among these elements
1. Dihydroxyacetone phosphate + NADH => Glycerol 3-phosphate + NAD; catalyst: Glycerol-3-phosphate dehydrogenase [NAD(+)], cytoplasmic (Gpd1)
2. Isotridecanoyl-CoA + Glycerol 3-phosphate => Coenzyme A + LysoPA(i-13:0/0:0); catalyst: Glycerol-3-phosphate acyltransferase
3. LysoPA(i-13:0/0:0) + (9Z,11Z)-Octadecadienoyl-CoA => PA(i-13:0/18:2(9Z,11Z)) + Coenzyme A; catalyst: 1-Acyl-sn-glycerol-3-phosphate acyltransferase epsilon
4. Cytidine triphosphate + PA(i-13:0/18:2(9Z,11Z)) => Pyrophosphate + CDP-DG(i-13:0/18:2(9Z,11Z)); catalyst: Phosphatidate cytidylyltransferase 2
5. CDP-DG(i-13:0/18:2(9Z,11Z)) + Glycerol 3-phosphate => PGP(i-13:0/18:2(9Z,11Z)) + Cytidine monophosphate; catalyst: CDP-diacylglycerol--glycerol-3-phosphate 3-phosphatidyltransferase, mitochondrial

## Proteins
Glycerol-3-phosphate dehydrogenase [NAD(+)], cytoplasmic (Gpd1, P13707); Glycerol-3-phosphate dehydrogenase [NAD(+)], cytoplasmic (Gpd1, Q5DTS5); 1-Acyl-sn-glycerol-3-phosphate acyltransferase epsilon (Agpat5, Q9D1E8); 1-acyl-sn-glycerol-3-phosphate acyltransferase epsilon (Agpat5, Q8CGN6); Phosphatidate cytidylyltransferase 2 (Cds2, Q99L43); Phosphatidate cytidylyltransferase 2 (Cds2, Q6NSU1); CDP-diacylglycerol--glycerol-3-phosphate 3-phosphatidyltransferase, mitochondrial (Pgs1, Q8BHF7); CDP-diacylglycerol--glycerol-3-phosphate 3-phosphatidyltransferase, mitochondrial (Pgs1, Q8R4R7); Phosphatidylglycerophosphatase and protein-tyrosine phosphatase 1 (Ptpmt1, Q66GT5); Phosphatidylglycerophosphatase and protein-tyrosine phosphatase 1 (Ptpmt1, Q9D622); Glycerol-3-phosphate acyltransferase; Cardiolipin synthase

## Genes in the diagram
Gpam, Crls1

## Metabolites
(9Z,11Z)-Octadecadienoyl-CoA; CDP-DG(i-13:0/18:2(9Z,11Z)); Coenzyme A; Cytidine monophosphate; Cytidine triphosphate; Dihydroxyacetone phosphate; Glycerol 3-phosphate; Hydrogen Ion; Isotridecanoyl-CoA; LysoPA(i-13:0/0:0); NAD; NADH; PA(i-13:0/18:2(9Z,11Z)); PG(16:0/16:0); PGP(i-13:0/18:2(9Z,11Z)); Phosphate; Pyrophosphate; Water

## References
PMID 3027100, PMID 3755721, PMID 3015943, PMID 1721057, PMID 16682971, PMID 16141072